# Biosynthesis of secondary metabolites - Nonlabens ponticola
KEGG pathway noj01110
Organism: Nonlabens ponticola (Prokaryotes > Bacteria > Bacteroidota > Nonlabens)
Projected from a reference pathway through KEGG orthologs, so not all of it need apply to this organism.
Only part of this genome's gene assignments is listed here.
Class: Pathway map

Histidine biosynthesis, PRPP => histidine (module M00026, complete in this genome):
1) 5-Phospho-alpha-D-ribose 1-diphosphate <=> 1-(5-Phospho-D-ribosyl)-ATP. Reaction R01071.
2) 1-(5-Phospho-D-ribosyl)-ATP <=> Phosphoribosyl-AMP. Reaction R04035.
3) Phosphoribosyl-AMP <=> 5-(5-Phospho-D-ribosylaminoformimino)-1-(5-phosphoribosyl)-imidazole-4-carboxamide. Reaction R04037.
4) 5-(5-Phospho-D-ribosylaminoformimino)-1-(5-phosphoribosyl)-imidazole-4-carboxamide <=> N-(5'-Phospho-D-1'-ribulosylformimino)-5-amino-1-(5''-phospho-D-ribosyl)-4-imidazolecarboxamide (R04640, EC 5.3.1.16). Catalysed by phosphoribosylformimino-5-aminoimidazole carboxamide ribotide isomerase: hisA (EJ995_12780).
5) N-(5'-Phospho-D-1'-ribulosylformimino)-5-amino-1-(5''-phospho-D-ribosyl)-4-imidazolecarboxamide <=> D-erythro-1-(Imidazol-4-yl)glycerol 3-phosphate. N-(5'-Phospho-D-1'-ribulosylformimino)-5-amino-1-(5''-phospho-D-ribosyl)-4-imidazolecarboxamide + L-Glutamine <=> D-erythro-1-(Imidazol-4-yl)glycerol 3-phosphate + 1-(5'-Phosphoribosyl)-5-amino-4-imidazolecarboxamide + L-Glutamate (R04558, EC 4.3.2.10). Catalysed by imidazole glycerol-phosphate synthase subunit HisF: hisF (EJ995_12785); imidazole glycerol-phosphate synthase subunit HisH: hisH (EJ995_12775).
6) D-erythro-1-(Imidazol-4-yl)glycerol 3-phosphate <=> 3-(Imidazol-4-yl)-2-oxopropyl phosphate. D-erythro-1-(Imidazol-4-yl)glycerol 3-phosphate <=> 3-(Imidazol-4-yl)-2-oxopropyl phosphate + H2O (R03457, EC 4.2.1.19). Catalysed by imidazoleglycerol-phosphate dehydratase / histidinol-phosphatase: hisB (EJ995_12770).
7) 3-(Imidazol-4-yl)-2-oxopropyl phosphate <=> L-Histidinol phosphate. Reaction R03243.
8) L-Histidinol phosphate <=> L-Histidinol. L-Histidinol phosphate + H2O <=> L-Histidinol + Orthophosphate (R03013, EC 3.1.3.15). Catalysed by imidazoleglycerol-phosphate dehydratase / histidinol-phosphatase: hisB.
9) L-Histidinol <=> L-Histidinal. L-Histidinol + NAD+ <=> L-Histidinal + NADH + H+ (R03012, EC 1.1.1.23). Catalysed by histidinol dehydrogenase: hisD (EJ995_12760).
10) L-Histidinal <=> L-Histidine. L-Histidinal + H2O + NAD+ <=> L-Histidine + NADH + H+ (R01163, EC 1.1.1.23). Catalysed by histidinol dehydrogenase: hisD.

Tryptophan biosynthesis, chorismate => tryptophan (module M00023, complete in this genome):
1) Chorismate <=> Anthranilate. Chorismate + Ammonia <=> Anthranilate + Pyruvate + H2O (R00985, EC 4.1.3.27). Catalysed by anthranilate synthase component I: EJ995_12715; anthranilate synthase component II: EJ995_12725. Alternatively: Chorismate + L-Glutamine <=> Anthranilate + Pyruvate + L-Glutamate (R00986, EC 4.1.3.27). Catalysed by anthranilate synthase component I: EJ995_12715; anthranilate synthase component II: EJ995_12725.
2) Anthranilate <=> N-(5-Phospho-D-ribosyl)anthranilate. N-(5-Phospho-D-ribosyl)anthranilate + Diphosphate <=> Anthranilate + 5-Phospho-alpha-D-ribose 1-diphosphate (R01073, EC 2.4.2.18). Catalysed by anthranilate phosphoribosyltransferase: trpD (EJ995_12730).
3) N-(5-Phospho-D-ribosyl)anthranilate <=> 1-(2-Carboxyphenylamino)-1-deoxy-D-ribulose 5-phosphate. Reaction R03509.
4) 1-(2-Carboxyphenylamino)-1-deoxy-D-ribulose 5-phosphate <=> Indoleglycerol phosphate. 1-(2-Carboxyphenylamino)-1-deoxy-D-ribulose 5-phosphate <=> Indoleglycerol phosphate + CO2 + H2O (R03508, EC 4.1.1.48). Catalysed by indole-3-glycerol phosphate synthase: trpC (EJ995_12735).
5) Indoleglycerol phosphate <=> L-Tryptophan. L-Serine + Indoleglycerol phosphate <=> L-Tryptophan + D-Glyceraldehyde 3-phosphate + H2O (R02722, EC 4.2.1.20). Catalysed by tryptophan synthase beta chain: trpB (EJ995_12745).

Heme biosynthesis, plants and bacteria, glutamate => heme (module M00121, complete in this genome):
1) L-Glutamate <=> L-Glutamyl-tRNA(Glu). Reaction R05578.
2) L-Glutamyl-tRNA(Glu) <=> (S)-4-Amino-5-oxopentanoate. L-Glutamyl-tRNA(Glu) + NADPH + H+ <=> (S)-4-Amino-5-oxopentanoate + tRNA(Glu) + NADP+ (R04109, EC 1.2.1.70). Catalysed by glutamyl-tRNA reductase: hemA (EJ995_01995).
3) (S)-4-Amino-5-oxopentanoate <=> 5-Aminolevulinate. 5-Aminolevulinate <=> (S)-4-Amino-5-oxopentanoate (R02272, EC 5.4.3.8). Catalysed by glutamate-1-semialdehyde 2,1-aminomutase: hemL (EJ995_06110).
4) 5-Aminolevulinate <=> Porphobilinogen. 2 5-Aminolevulinate <=> Porphobilinogen + 2 H2O (R00036, EC 4.2.1.24). Catalysed by porphobilinogen synthase: hemB (EJ995_02080).
5) Porphobilinogen <=> Hydroxymethylbilane. Reaction R00084.
6) Hydroxymethylbilane <=> Uroporphyrinogen III. Reaction R03165.
7) Uroporphyrinogen III <=> Coproporphyrinogen III. Uroporphyrinogen III <=> Coproporphyrinogen III + 4 CO2 (R03197, EC 4.1.1.37). Catalysed by uroporphyrinogen decarboxylase: hemE (EJ995_03545).
8) Coproporphyrinogen III <=> Protoporphyrinogen IX. Reaction R03220 or R06895.
9) Protoporphyrinogen IX <=> Protoporphyrin. Protoporphyrinogen IX + 3 Oxygen <=> Protoporphyrin + 3 Hydrogen peroxide (R03222, EC 1.3.3.4). Catalysed by protoporphyrinogen/coproporphyrinogen III oxidase: hemG (EJ995_06230).
10) Protoporphyrin <=> Heme. Reaction R00310.

Lysine biosynthesis, DAP aminotransferase pathway, aspartate => lysine (module M00527, complete in this genome):
1) L-Aspartate <=> 4-Phospho-L-aspartate. Reaction R00480.
2) 4-Phospho-L-aspartate <=> L-Aspartate 4-semialdehyde. L-Aspartate 4-semialdehyde + Orthophosphate + NADP+ <=> 4-Phospho-L-aspartate + NADPH + H+ (R02291, EC 1.2.1.11). Catalysed by aspartate-semialdehyde dehydrogenase: EJ995_02675.
3) L-Aspartate 4-semialdehyde <=> (2S,4S)-4-Hydroxy-2,3,4,5-tetrahydrodipicolinate. Reaction R10147.
4) (2S,4S)-4-Hydroxy-2,3,4,5-tetrahydrodipicolinate <=> 2,3,4,5-Tetrahydrodipicolinate. 2,3,4,5-Tetrahydrodipicolinate + NAD+ + H2O <=> (2S,4S)-4-Hydroxy-2,3,4,5-tetrahydrodipicolinate + NADH + H+ (R04198, EC 1.17.1.8). Catalysed by 4-hydroxy-tetrahydrodipicolinate reductase: dapB (EJ995_08465). Alternatively: 2,3,4,5-Tetrahydrodipicolinate + NADP+ + H2O <=> (2S,4S)-4-Hydroxy-2,3,4,5-tetrahydrodipicolinate + NADPH + H+ (R04199, EC 1.17.1.8). Catalysed by 4-hydroxy-tetrahydrodipicolinate reductase: dapB.
5) 2,3,4,5-Tetrahydrodipicolinate <=> LL-2,6-Diaminoheptanedioate. Reaction R07613.
6) LL-2,6-Diaminoheptanedioate <=> meso-2,6-Diaminoheptanedioate. Reaction R02735.
7) meso-2,6-Diaminoheptanedioate <=> L-Lysine. meso-2,6-Diaminoheptanedioate <=> L-Lysine + CO2 (R00451, EC 4.1.1.20). Catalysed by diaminopimelate decarboxylase: lysA (EJ995_09295).

dTDP-L-Rha biosynthesis, Glc-1P => dTDP-L-Rha (module M00793, complete in this genome):
1) D-Glucose 1-phosphate <=> dTDP-glucose. dTTP + D-Glucose 1-phosphate <=> Diphosphate + dTDP-glucose (R02328, EC 2.7.7.24). Catalysed by glucose-1-phosphate thymidylyltransferase: EJ995_02890, rfbA (EJ995_10830).
2) dTDP-glucose <=> dTDP-4-oxo-6-deoxy-D-glucose. dTDP-glucose <=> dTDP-4-oxo-6-deoxy-D-glucose + H2O (R06513, EC 4.2.1.46). Catalysed by dTDP-glucose 4,6-dehydratase: EJ995_02275, rfbB (EJ995_10835).
3) dTDP-4-oxo-6-deoxy-D-glucose <=> dTDP-4-dehydro-beta-L-rhamnose (R06514, EC 5.1.3.13). Catalysed by dTDP-4-dehydrorhamnose 3,5-epimerase: rfbC (EJ995_10825).
4) dTDP-4-dehydro-beta-L-rhamnose <=> dTDP-L-rhamnose. dTDP-L-rhamnose + NADP+ <=> dTDP-4-dehydro-beta-L-rhamnose + NADPH + H+ (R02777, EC 1.1.1.133). Catalysed by dTDP-4-dehydrorhamnose reductase: rfbD (EJ995_02335).

Zeaxanthin biosynthesis, lycopene => beta-carotene => zeaxanthin (module M01045, complete in this genome):
1) Lycopene <=> gamma-Carotene (R05341, EC 5.5.1.19). Catalysed by lycopene beta-cyclase: EJ995_11900.
2) gamma-Carotene <=> beta-Carotene (R03824, EC 5.5.1.19). Catalysed by lycopene beta-cyclase: EJ995_11900.
3) beta-Carotene <=> beta-Cryptoxanthin. Reaction R07558.
4) beta-Cryptoxanthin <=> Zeaxanthin. Reaction R07559.

Menaquinone biosynthesis, chorismate (+ polyprenyl-PP) => menaquinol (module M00116, partly present):
1) Chorismate <=> Isochorismate (R01717, EC 5.4.4.2). Catalysed by isochorismate synthase: EJ995_10540.
2) Isochorismate <=> 2-Succinyl-5-enolpyruvyl-6-hydroxy-3-cyclohexene-1-carboxylate. Isochorismate + 2-Oxoglutarate <=> 2-Succinyl-5-enolpyruvyl-6-hydroxy-3-cyclohexene-1-carboxylate + CO2 (R08165, EC 2.2.1.9). Catalysed by 2-succinyl-5-enolpyruvyl-6-hydroxy-3-cyclohexene-1-carboxylate synthase: menD (EJ995_10535).
3) 2-Succinyl-5-enolpyruvyl-6-hydroxy-3-cyclohexene-1-carboxylate <=> (1R,6R)-6-Hydroxy-2-succinylcyclohexa-2,4-diene-1-carboxylate. Reaction R08166.
4) (1R,6R)-6-Hydroxy-2-succinylcyclohexa-2,4-diene-1-carboxylate <=> 2-Succinylbenzoate. Reaction R04031.
5) 2-Succinylbenzoate <=> 2-Succinylbenzoyl-CoA. ATP + 2-Succinylbenzoate + CoA <=> AMP + Diphosphate + 2-Succinylbenzoyl-CoA (R04030, EC 6.2.1.26). Catalysed by o-succinylbenzoate---CoA ligase: EJ995_07055.
6) 2-Succinylbenzoyl-CoA <=> 1,4-Dihydroxy-2-naphthoyl-CoA. 2-Succinylbenzoyl-CoA <=> 1,4-Dihydroxy-2-naphthoyl-CoA + H2O (R07263, EC 4.1.3.36). Catalysed by naphthoate synthase: EJ995_10495.
7) 1,4-Dihydroxy-2-naphthoyl-CoA <=> 1,4-Dihydroxy-2-naphthoate. 1,4-Dihydroxy-2-naphthoyl-CoA + H2O <=> 1,4-Dihydroxy-2-naphthoate + CoA (R07262, EC 3.1.2.28). Catalysed by 1,4-dihydroxy-2-naphthoyl-CoA hydrolase: EJ995_10545.
8) 1,4-Dihydroxy-2-naphthoate + all-trans-Polyprenyl diphosphate <=> Demethylmenaquinol. all-trans-Polyprenyl diphosphate + 1,4-Dihydroxy-2-naphthoate <=> Demethylmenaquinol + Diphosphate + CO2 (R10757, EC 2.5.1.74). Catalysed by 1,4-dihydroxy-2-naphthoate polyprenyltransferase: menA (EJ995_10600).
9) Demethylmenaquinol <=> Menaquinol. Demethylmenaquinol + S-Adenosyl-L-methionine <=> Menaquinol + S-Adenosyl-L-homocysteine (R09736, EC 2.1.1.163). Catalysed by demethylmenaquinone methyltransferase / 2-methoxy-6-polyprenyl-1,4-benzoquinol methylase: ubiE (EJ995_00545).

Glyoxylate cycle (module M00012, partly present):
1) Acetyl-CoA + Oxaloacetate <=> Citrate. Citrate + CoA <=> Acetyl-CoA + H2O + Oxaloacetate (R00351, EC 2.3.3.1). Catalysed by citrate synthase: EJ995_12320.
2) Citrate <=> cis-Aconitate. Citrate <=> cis-Aconitate + H2O (R01325, EC 4.2.1.3). Catalysed by aconitate hydratase: EJ995_11920.
3) cis-Aconitate <=> Isocitrate. Isocitrate <=> cis-Aconitate + H2O (R01900, EC 4.2.1.3). Catalysed by aconitate hydratase: EJ995_11920.
4) Isocitrate <=> Glyoxylate. Reaction R00479.
5) Acetyl-CoA + Glyoxylate => (S)-Malate. Reaction R00472 or R00473 then R10612.
6) (S)-Malate <=> Oxaloacetate. (S)-Malate + NAD+ <=> Oxaloacetate + NADH + H+ (R00342, EC 1.1.1.37). Catalysed by malate dehydrogenase: mdh (EJ995_05465).

Further reactions:
  15-cis-Phytoene <=> all-trans-Phytofluene. 15-cis-Phytoene + Acceptor <=> all-trans-Phytofluene + Reduced acceptor (R09692, EC 1.3.99.28, 1.3.99.29, 1.3.99.31). Catalysed by phytoene desaturase: crtI (EJ995_11875).
  all-trans-Phytofluene <=> all-trans-zeta-Carotene. all-trans-Phytofluene + Acceptor <=> all-trans-zeta-Carotene + Reduced acceptor (R04787, EC 1.3.99.28, 1.3.99.29, 1.3.99.31). Catalysed by phytoene desaturase: crtI.
  all-trans-zeta-Carotene <=> all-trans-Neurosporene. all-trans-zeta-Carotene + Reduced acceptor + Oxygen <=> all-trans-Neurosporene + 2 H2O + Acceptor (R04798, EC 1.3.99.26, 1.3.99.28, 1.3.99.31). Catalysed by phytoene desaturase: crtI.
  all-trans-Neurosporene <=> Lycopene. all-trans-Neurosporene + Reduced acceptor + Oxygen <=> Lycopene + Acceptor + 2 H2O (R04800, EC 1.3.99.26, 1.3.99.31). Catalysed by phytoene desaturase: crtI.
  Acetyl-CoA <=> Acetoacetyl-CoA. 2 Acetyl-CoA <=> CoA + Acetoacetyl-CoA (R00238, EC 2.3.1.9). Catalysed by acetyl-CoA C-acetyltransferase: EJ995_10440.
  (R)-Mevalonate <=> (R)-5-Phosphomevalonate. ATP + (R)-Mevalonate <=> ADP + (R)-5-Phosphomevalonate (R02245, EC 2.7.1.36). Catalysed by mevalonate kinase: EJ995_04860.
  3-Methyl-2-oxobutanoic acid <=> L-Valine. L-Valine + 2-Oxoglutarate <=> 3-Methyl-2-oxobutanoic acid + L-Glutamate (R01214, EC 2.6.1.42). Catalysed by branched-chain amino acid aminotransferase: EJ995_09870.
  (S)-3-Methyl-2-oxopentanoic acid <=> L-Isoleucine. L-Isoleucine + 2-Oxoglutarate <=> (S)-3-Methyl-2-oxopentanoic acid + L-Glutamate (R02199, EC 2.6.1.42). Catalysed by branched-chain amino acid aminotransferase: EJ995_09870.
  Glycine <=> L-Serine. 5,10-Methylenetetrahydrofolate + Glycine + H2O <=> Tetrahydrofolate + L-Serine (R00945, EC 2.1.2.1). Catalysed by glycine hydroxymethyltransferase: EJ995_11015.
  Hydroxypyruvate <=> D-Glycerate. D-Glycerate + NAD+ <=> Hydroxypyruvate + NADH + H+ (R01388, EC 1.1.1.81). Catalysed by glyoxylate/hydroxypyruvate reductase: EJ995_06650.
  Hydroxypyruvate <=> D-Glycerate. D-Glycerate + NADP+ <=> Hydroxypyruvate + NADPH + H+ (R01392, EC 1.1.1.79, 1.1.1.81). Catalysed by glyoxylate/hydroxypyruvate reductase: EJ995_06650.
  Glycine <=> Ammonia. Glycine + Tetrahydrofolate + NAD+ <=> 5,10-Methylenetetrahydrofolate + Ammonia + CO2 + NADH + H+ (R01221, EC 1.4.1.27). Catalysed by glycine cleavage system P protein (glycine dehydrogenase): gcvP (EJ995_07395); dihydrolipoyl dehydrogenase: lpdA (EJ995_05925), lpdA (EJ995_10870); glycine cleavage system T protein (aminomethyltransferase): gcvT (EJ995_10480); glycine cleavage system H protein: gcvH (EJ995_01125).
  GTP <=> 2,5-Diamino-6-(5-phospho-D-ribosylamino)pyrimidin-4(3H)-one. GTP + 4 H2O <=> Formate + 2,5-Diamino-6-(5-phospho-D-ribosylamino)pyrimidin-4(3H)-one + 2 Orthophosphate (R00425, EC 3.5.4.25). Catalysed by 3,4-dihydroxy 2-butanone 4-phosphate synthase / GTP cyclohydrolase II: ribB (EJ995_10640).
  2,5-Diamino-6-(5-phospho-D-ribosylamino)pyrimidin-4(3H)-one <=> 5-Amino-6-(5'-phosphoribosylamino)uracil. 2,5-Diamino-6-(5-phospho-D-ribosylamino)pyrimidin-4(3H)-one + H2O <=> 5-Amino-6-(5'-phosphoribosylamino)uracil + Ammonia (R03459, EC 3.5.4.26). Catalysed by diaminohydroxyphosphoribosylaminopyrimidine deaminase / 5-amino-6-(5-phosphoribosylamino)uracil reductase: ribD (EJ995_07090).
  5-Amino-6-(5'-phosphoribosylamino)uracil <=> 5-Amino-6-(5'-phospho-D-ribitylamino)uracil. 5-Amino-6-(5'-phospho-D-ribitylamino)uracil + NADP+ <=> 5-Amino-6-(5'-phosphoribosylamino)uracil + NADPH + H+ (R03458, EC 1.1.1.193). Catalysed by diaminohydroxyphosphoribosylaminopyrimidine deaminase / 5-amino-6-(5-phosphoribosylamino)uracil reductase: ribD.
  D-Ribulose 5-phosphate <=> L-3,4-Dihydroxybutan-2-one 4-phosphate. D-Ribulose 5-phosphate <=> L-3,4-Dihydroxybutan-2-one 4-phosphate + Formate (R07281, EC 4.1.99.12). Catalysed by 3,4-dihydroxy 2-butanone 4-phosphate synthase / GTP cyclohydrolase II: ribB.
  Riboflavin <=> FMN. ATP + Riboflavin <=> ADP + FMN (R00549, EC 2.7.1.26). Catalysed by riboflavin kinase / FMN adenylyltransferase: EJ995_04360.
  FMN <=> FAD. ATP + FMN <=> Diphosphate + FAD (R00161, EC 2.7.7.2). Catalysed by riboflavin kinase / FMN adenylyltransferase: EJ995_04360.
  2-Methoxy-6-all-trans-polyprenyl-1,4-benzoquinol <=> 5-Methoxy-2-methyl-3-(all-trans-polyprenyl)benzene-1,4-diol. S-Adenosyl-L-methionine + 2-Methoxy-6-all-trans-polyprenyl-1,4-benzoquinol <=> S-Adenosyl-L-homocysteine + 5-Methoxy-2-methyl-3-(all-trans-polyprenyl)benzene-1,4-diol (R09737, EC 2.1.1.201). Catalysed by demethylmenaquinone methyltransferase / 2-methoxy-6-polyprenyl-1,4-benzoquinol methylase: ubiE.
  D-Fructose 6-phosphate <=> D-Mannose 6-phosphate. D-Mannose 6-phosphate <=> D-Fructose 6-phosphate (R00772, EC 5.3.1.8). Catalysed by mannose-6-phosphate isomerase: EJ995_05270.
  D-Mannose 6-phosphate <=> D-Mannose 1-phosphate (R01818, EC 5.4.2.8). Catalysed by phosphomannomutase: glmM (EJ995_08405).
  D-Mannose 1-phosphate <=> GDP-mannose. GTP + D-Mannose 1-phosphate <=> Diphosphate + GDP-mannose (R00885, EC 2.7.7.13). Catalysed by mannose-1-phosphate guanylyltransferase: EJ995_10965.
  Indoleglycerol phosphate <=> Indole. Indoleglycerol phosphate <=> Indole + D-Glyceraldehyde 3-phosphate (R02340, EC 4.2.1.20). Catalysed by tryptophan synthase beta chain: trpB.
  2-Dehydro-3-deoxy-D-arabino-heptonate 7-phosphate <=> 3-Dehydroquinate. 2-Dehydro-3-deoxy-D-arabino-heptonate 7-phosphate <=> 3-Dehydroquinate + Orthophosphate (R03083, EC 4.2.3.4). Catalysed by 3-dehydroquinate synthase: aroB (EJ995_09280).
  3-Dehydroquinate <=> 3-Dehydroshikimate. 3-Dehydroquinate <=> 3-Dehydroshikimate + H2O (R03084, EC 4.2.1.10). Catalysed by 3-dehydroquinate dehydratase II: aroQ (EJ995_05910).
  Amylose <=> Starch (R02110, EC 2.4.1.18). Catalysed by 1,4-alpha-glucan branching enzyme: glgB (EJ995_05680).
  Ammonia <=> L-Glutamine. ATP + L-Glutamate + Ammonia <=> ADP + Orthophosphate + L-Glutamine (R00253, EC 6.3.1.2). Catalysed by glutamine synthetase: EJ995_06845.
  N-(L-Arginino)succinate <=> L-Arginine. N-(L-Arginino)succinate <=> Fumarate + L-Arginine (R01086, EC 4.3.2.1). Catalysed by argininosuccinate lyase: argH (EJ995_08895).
  3-Methyl-2-oxobutanoic acid <=> 2-Dehydropantoate. 5,10-Methylenetetrahydrofolate + 3-Methyl-2-oxobutanoic acid + H2O <=> Tetrahydrofolate + 2-Dehydropantoate (R01226, EC 2.1.2.11). Catalysed by 3-methyl-2-oxobutanoate hydroxymethyltransferase: panB (EJ995_09900).
  delta-Carotene <=> alpha-Carotene (R06962, EC 5.5.1.19). Catalysed by lycopene beta-cyclase: EJ995_11900.
  L-Histidine => Hercynine. L-Histidine + 3 S-Adenosyl-L-methionine + H+ <=> Hercynine + 3 S-Adenosyl-L-homocysteine (R01169, EC 2.1.1.44). Catalysed by L-histidine Nalpha-methyltransferase: EJ995_04110.
  Acyl-carrier protein + Malonyl-CoA <=> Malonyl-[acyl-carrier protein]. Malonyl-CoA + Acyl-carrier protein <=> CoA + Malonyl-[acyl-carrier protein] (R01626, EC 2.3.1.39). Catalysed by [acyl-carrier-protein] S-malonyltransferase: fabD (EJ995_01275).
  Acetyl-CoA <=> Malonyl-CoA. ATP + Acetyl-CoA + HCO3- <=> ADP + Orthophosphate + Malonyl-CoA (R00742, EC 6.4.1.2). Catalysed by acetyl-CoA carboxylase, biotin carboxylase subunit: accC (EJ995_02645); acetyl-CoA carboxylase carboxyl transferase subunit alpha: EJ995_11810; acetyl-CoA carboxylase carboxyl transferase subunit beta: accD (EJ995_00570); acetyl-CoA carboxylase biotin carboxyl carrier protein: accB (EJ995_02640).
  Acetaldehyde <=> Acetate. Acetaldehyde + NAD+ + H2O <=> Acetate + NADH + H+ (R00710, EC 1.2.1.3). Catalysed by aldehyde dehydrogenase (NAD+): EJ995_08290.
  Acetate <=> Acetyl-CoA. ATP + Acetate + CoA <=> AMP + Diphosphate + Acetyl-CoA (R00235, EC 6.2.1.1). Catalysed by acetyl-CoA synthetase: acs (EJ995_09370).
  Malonyl-CoA <=> Dodecanoyl-[acyl-carrier protein]. Malonyl-CoA + Acetyl-CoA <=> Dodecanoyl-[acyl-carrier protein] (R11671). Catalysed by 3-oxoacyl-[acyl-carrier protein] reductase: EJ995_08345; [acyl-carrier-protein] S-malonyltransferase: fabD.
  Oxaloacetate <=> Phosphoenolpyruvate. ATP + Oxaloacetate <=> ADP + Phosphoenolpyruvate + CO2 (R00341, EC 4.1.1.49). Catalysed by phosphoenolpyruvate carboxykinase (ATP): pckA (EJ995_01085).
  Pyruvate <=> Phosphoenolpyruvate. ATP + Pyruvate + H2O <=> AMP + Phosphoenolpyruvate + Orthophosphate (R00199, EC 2.7.9.2). Catalysed by pyruvate, water dikinase: EJ995_00995.
  Pyruvate <=> Phosphoenolpyruvate. ATP + Pyruvate <=> ADP + Phosphoenolpyruvate (R00200, EC 2.7.1.40). Catalysed by pyruvate kinase: pyk (EJ995_03635).
  Pyruvate <=> Acetyl-CoA. Pyruvate + CoA + NAD+ <=> Acetyl-CoA + CO2 + NADH + H+ (R00209, EC 1.2.1.104). Catalysed by pyruvate dehydrogenase E1 component subunit alpha: pdhA (EJ995_05045); pyruvate dehydrogenase E1 component subunit beta: EJ995_04070; dihydrolipoyl dehydrogenase: lpdA; pyruvate dehydrogenase E2 component (dihydrolipoyllysine-residue acetyltransferase): EJ995_05050.
  Sinapyl alcohol <=> Syringyl lignin (R03919, EC 1.11.1.21). Catalysed by catalase-peroxidase: katG (EJ995_08145).
  Dopamine <=> 3,4-Dihydroxyphenylacetaldehyde. Dopamine + H2O + Oxygen <=> 3,4-Dihydroxyphenylacetaldehyde + Ammonia + Hydrogen peroxide (R04300, EC 1.4.3.4). Catalysed by monoamine oxidase: EJ995_07880.
  Coniferyl alcohol <=> Guaiacyl lignin (R02596, EC 1.11.1.21). Catalysed by catalase-peroxidase: katG.
  4-Coumaryl alcohol <=> p-Hydroxyphenyl lignin (R04007, EC 1.11.1.21). Catalysed by catalase-peroxidase: katG.
  all-trans-Neurosporene <=> beta-Zeacarotene (R04801, EC 5.5.1.19). Catalysed by lycopene beta-cyclase: EJ995_11900.
  Dimethylallyl diphosphate <=> tRNA containing 6-isopentenyladenosine. Dimethylallyl diphosphate + tRNA adenine <=> Diphosphate + tRNA containing 6-isopentenyladenosine (R01122, EC 2.5.1.75). Catalysed by tRNA dimethylallyltransferase: miaA (EJ995_07195).
  2-Oxoglutarate <=> Succinyl-CoA. 2-Oxoglutarate + CoA + NAD+ <=> Succinyl-CoA + CO2 + NADH + H+ (R08549, EC 1.2.1.105). Catalysed by 2-oxoglutarate dehydrogenase E1 component: EJ995_01295; dihydrolipoyl dehydrogenase: lpdA; 2-oxoglutarate dehydrogenase E2 component (dihydrolipoamide succinyltransferase): odhB (EJ995_01290), EJ995_05345, EJ995_06065.
  Uroporphyrinogen I <=> Coproporphyrinogen I. Uroporphyrinogen I <=> Coproporphyrinogen I + 4 CO2 (R04972, EC 4.1.1.37). Catalysed by uroporphyrinogen decarboxylase: hemE.
  Coproporphyrinogen III <=> Coproporphyrin III. Coproporphyrinogen III + 3 Oxygen <=> Coproporphyrin III + 3 Hydrogen peroxide (R04178, EC 1.3.3.15). Catalysed by protoporphyrinogen/coproporphyrinogen III oxidase: hemG.
  Heme <=> Heme O. Heme + H2O + trans,trans-Farnesyl diphosphate <=> Heme O + Diphosphate (R07411, EC 2.5.1.141). Catalysed by heme o synthase: cyoE (EJ995_03270).
  3-Phospho-D-glycerate <=> 3-Phosphonooxypyruvate. 3-Phospho-D-glycerate + NAD+ <=> 3-Phosphonooxypyruvate + NADH + H+ (R01513, EC 1.1.1.95). Catalysed by D-3-phosphoglycerate dehydrogenase / 2-oxoglutarate reductase: EJ995_04305, EJ995_09600.
  O-Phospho-L-serine <=> 3-Phosphonooxypyruvate. O-Phospho-L-serine + 2-Oxoglutarate <=> 3-Phosphonooxypyruvate + L-Glutamate (R04173, EC 2.6.1.52). Catalysed by phosphoserine aminotransferase: serC (EJ995_09590).
  2-Oxo-5-methylthiopentanoic acid <=> Homomethionine. 2-Oxo-5-methylthiopentanoic acid + L-Amino acid <=> Homomethionine + 2-Oxo acid (R08622, EC 2.6.1.-). Catalysed by branched-chain amino acid aminotransferase: EJ995_09870.
  2-Phospho-D-glycerate <=> Phosphoenolpyruvate. 2-Phospho-D-glycerate <=> Phosphoenolpyruvate + H2O (R00658, EC 4.2.1.11). Catalysed by enolase 1/2/3: EJ995_12330.
  2-Phospho-D-glycerate <=> 3-Phospho-D-glycerate (R01518, EC 5.4.2.11, 5.4.2.12). Catalysed by 2,3-bisphosphoglycerate-dependent phosphoglycerate mutase: EJ995_07930; 2,3-bisphosphoglycerate-independent phosphoglycerate mutase: EJ995_00385.
  Links D-Glyceraldehyde and D-Glycerate. D-Glyceraldehyde + NAD+ + H2O <=> D-Glycerate + NADH + H+ (R01752, EC 1.2.1.3). Catalysed by aldehyde dehydrogenase (NAD+): EJ995_08290.
  1,2-Diacyl-sn-glycerol <=> Phosphatidate. ATP + 1,2-Diacyl-sn-glycerol <=> ADP + Phosphatidate (R02240, EC 2.7.1.107). Catalysed by diacylglycerol kinase (ATP): EJ995_10620.
  L-Ornithine <=> L-Glutamate 5-semialdehyde. L-Ornithine + 2-Oxoglutarate <=> L-Glutamate 5-semialdehyde + L-Glutamate (R00667, EC 2.6.1.13). Catalysed by ornithine--oxo-acid transaminase: rocD (EJ995_05805).
  2-Polyprenyl-6-methoxy-1,4-benzoquinone <=> 2-Polyprenyl-3-methyl-6-methoxy-1,4-benzoquinone. 2-Polyprenyl-6-methoxy-1,4-benzoquinone + S-Adenosyl-L-methionine <=> 2-Polyprenyl-3-methyl-6-methoxy-1,4-benzoquinone + S-Adenosyl-L-homocysteine (R08774). Catalysed by demethylmenaquinone methyltransferase / 2-methoxy-6-polyprenyl-1,4-benzoquinol methylase: ubiE.
  D-Fructose 6-phosphate <=> D-Fructose 1,6-bisphosphate. ATP + D-Fructose 6-phosphate <=> ADP + D-Fructose 1,6-bisphosphate (R00756, EC 2.7.1.11). Catalysed by 6-phosphofructokinase 1: pfkA (EJ995_08165).
  D-Fructose 1,6-bisphosphate <=> Glycerone phosphate + D-Glyceraldehyde 3-phosphate (R01068, EC 4.1.2.13). Catalysed by fructose-bisphosphate aldolase, class II: EJ995_00565.
  D-Ribose 5-phosphate <=> D-Ribulose 5-phosphate (R01056, EC 5.3.1.6). Catalysed by ribose 5-phosphate isomerase B: rpiB (EJ995_02485).
  D-Glyceraldehyde 3-phosphate + Sedoheptulose 7-phosphate <=> D-Erythrose 4-phosphate + D-Fructose 6-phosphate. Sedoheptulose 7-phosphate + D-Glyceraldehyde 3-phosphate <=> D-Erythrose 4-phosphate + D-Fructose 6-phosphate (R08575, EC 2.2.1.2). Catalysed by transaldolase: fsa (EJ995_06865).
  D-Fructose 6-phosphate <=> D-Fructose 1,6-bisphosphate. D-Fructose 1,6-bisphosphate + H2O <=> D-Fructose 6-phosphate + Orthophosphate (R00762, EC 3.1.3.11). Catalysed by fructose-1,6-bisphosphatase I: EJ995_04270.
  2-Oxoadipate <=> Glutaryl-CoA. 2-Oxoadipate + CoA + NAD+ <=> Glutaryl-CoA + CO2 + NADH + H+ (R01933, EC 1.2.1.-). Catalysed by dihydrolipoyl dehydrogenase: lpdA; 2-oxoglutarate dehydrogenase E2 component (dihydrolipoamide succinyltransferase): odhB, EJ995_05345, EJ995_06065.
  Glutaryl-CoA <=> Crotonoyl-CoA. Glutaryl-CoA + Electron-transferring flavoprotein <=> Crotonoyl-CoA + Reduced electron-transferring flavoprotein + CO2 (R02488, EC 1.3.8.6). Catalysed by glutaryl-CoA dehydrogenase: EJ995_01000, EJ995_03890.
  Indole <=> L-Tryptophan. L-Serine + Indole <=> L-Tryptophan + H2O (R00674, EC 4.2.1.20). Catalysed by tryptophan synthase beta chain: trpB.
  L-Arginine <=> Agmatine. L-Arginine <=> Agmatine + CO2 (R00566, EC 4.1.1.19). Catalysed by arginine decarboxylase: EJ995_04825.
  N1-(3-Aminopropyl)agmatine <=> Spermidine. N1-(3-Aminopropyl)agmatine + H2O <=> Spermidine + Urea (R10347, EC 3.5.3.24). Catalysed by N1-aminopropylagmatine ureohydrolase: speB (EJ995_04820).
  Isocitrate <=> Oxalosuccinate. Isocitrate + NADP+ <=> Oxalosuccinate + NADPH + H+ (R01899, EC 1.1.1.42). Catalysed by isocitrate dehydrogenase: EJ995_11270.
  Oxalosuccinate <=> 2-Oxoglutarate. Oxalosuccinate <=> 2-Oxoglutarate + CO2 (R00268, EC 1.1.1.42). Catalysed by isocitrate dehydrogenase: EJ995_11270.
  (S)-Malate <=> Fumarate. (S)-Malate <=> Fumarate + H2O (R01082, EC 4.2.1.2). Catalysed by fumarate hydratase, class II: fumC (EJ995_09085).
  D-Glucose 1-phosphate <=> alpha-D-Glucose 6-phosphate (R00959, EC 5.4.2.2). Catalysed by phosphoglucomutase: EJ995_10130.
  alpha-D-Glucose 6-phosphate <=> beta-D-Glucose 6-phosphate (R02739, EC 5.3.1.9). Catalysed by glucose-6-phosphate isomerase: EJ995_03800.
  alpha-D-Glucose 6-phosphate <=> beta-D-Fructose 6-phosphate (R02740, EC 5.3.1.9). Catalysed by glucose-6-phosphate isomerase: EJ995_03800.
  alpha-D-Glucose 6-phosphate <=> D-Fructose 6-phosphate (R13199, EC 5.3.1.9). Catalysed by glucose-6-phosphate isomerase: EJ995_03800.
  D-Glucose 1-phosphate <=> D-Glucose 6-phosphate (R08639, EC 5.4.2.2). Catalysed by phosphoglucomutase: EJ995_10130.
  D-Glucose 6-phosphate <=> D-Fructose 6-phosphate (R00771, EC 5.3.1.9). Catalysed by glucose-6-phosphate isomerase: EJ995_03800.
  Starch <=> Maltose + Dextrin. Starch <=> Dextrin + Maltose (R02112, EC 3.2.1.1). Catalysed by alpha-amylase: EJ995_07520.
  Maltodextrin <=> Maltose. Maltodextrin + H2O <=> Maltose (R11262, EC 3.2.1.1). Catalysed by alpha-amylase: EJ995_07520.
  Succinate <=> Succinyl-CoA. ATP + Succinate + CoA <=> ADP + Orthophosphate + Succinyl-CoA (R00405, EC 6.2.1.5). Catalysed by succinyl-CoA synthetase alpha subunit: sucD (EJ995_09205); succinyl-CoA synthetase beta subunit: EJ995_09290.
  Succinate <=> Fumarate. Quinone + Succinate <=> Hydroquinone + Fumarate (R02164, EC 1.3.5.1). Catalysed by succinate dehydrogenase flavoprotein subunit: EJ995_02160; succinate dehydrogenase iron-sulfur subunit: EJ995_02165; succinate dehydrogenase cytochrome b subunit: EJ995_02155.
  4,4'-Diaponeurosporene <=> 4,4'-Diaponeurosporenic acid. 4,4'-Diaponeurosporene + 3 Reduced acceptor + 3 Oxygen <=> 4,4'-Diaponeurosporenic acid + 3 Acceptor + 4 H2O (R07654). Catalysed by diapolycopene oxygenase: crtI (EJ995_11890).
  4,4'-Diapolycopene <=> 4,4'-Diapolycopenedial. 4,4'-Diapolycopene + 4 Reduced acceptor + 4 Oxygen <=> 4,4'-Diapolycopenedial + 4 Acceptor + 6 H2O (R09671, EC 1.14.99.44). Catalysed by diapolycopene oxygenase: crtI.
  AMP <=> ADP. ATP + AMP <=> 2 ADP (R00127, EC 2.7.4.3). Catalysed by adenylate kinase: EJ995_05070.
  IMP <=> 1-(5'-Phosphoribosyl)-5-formamido-4-imidazolecarboxamide. IMP + H2O <=> 1-(5'-Phosphoribosyl)-5-formamido-4-imidazolecarboxamide (R01127, EC 3.5.4.10). Catalysed by phosphoribosylaminoimidazolecarboxamide formyltransferase / IMP cyclohydrolase: purH (EJ995_04880).
  IMP <=> Xanthosine 5'-phosphate. IMP + NAD+ + H2O <=> Xanthosine 5'-phosphate + NADH + H+ (R01130, EC 1.1.1.205). Catalysed by IMP dehydrogenase: guaB (EJ995_06235).
  Xanthosine 5'-phosphate <=> Xanthosine. Xanthosine 5'-phosphate + H2O <=> Xanthosine + Orthophosphate (R02719, EC 3.1.3.5). Catalysed by 5'/3'-nucleotidase: surE (EJ995_04925).
  L-Asparagine <=> L-Aspartate. L-Asparagine + H2O <=> L-Aspartate + Ammonia (R00485, EC 3.5.1.1). Catalysed by L-asparaginase: EJ995_03930.
  Sulfate <=> Adenylyl sulfate. ATP + Sulfate <=> Diphosphate + Adenylyl sulfate (R00529, EC 2.7.7.4). Catalysed by sulfate adenylyltransferase subunit 2: cysD (EJ995_04625).
  N-Acetylornithine <=> L-Ornithine. N-Acetylornithine + H2O <=> Acetate + L-Ornithine (R00669, EC 3.5.1.16). Catalysed by acetylornithine deacetylase: EJ995_08890.
  Ethanol <=> Acetaldehyde. Ethanol + NADP+ <=> Acetaldehyde + NADPH + H+ (R00746, EC 1.1.1.2). Catalysed by alcohol dehydrogenase (NADP+): EJ995_05885; alcohol dehydrogenase (NADP+): EJ995_09040.
  L-Leucine <=> 4-Methyl-2-oxopentanoate. L-Leucine + 2-Oxoglutarate <=> 4-Methyl-2-oxopentanoate + L-Glutamate (R01090, EC 2.6.1.42). Catalysed by branched-chain amino acid aminotransferase: EJ995_09870.
  N-Acetylornithine <=> N-Acetyl-L-glutamate 5-semialdehyde. N-Acetylornithine + 2-Oxoglutarate <=> N-Acetyl-L-glutamate 5-semialdehyde + L-Glutamate (R02283, EC 2.6.1.11). Catalysed by acetylornithine/N-succinyldiaminopimelate aminotransferase: EJ995_08870.
  5-Phosphoribosylamine <=> 5'-Phosphoribosylglycinamide. ATP + 5-Phosphoribosylamine + Glycine <=> ADP + Orthophosphate + 5'-Phosphoribosylglycinamide (R04144, EC 6.3.4.13). Catalysed by phosphoribosylamine---glycine ligase: purD (EJ995_02255).
  5'-Phosphoribosylglycinamide <=> 5'-Phosphoribosyl-N-formylglycinamide. 10-Formyltetrahydrofolate + 5'-Phosphoribosylglycinamide <=> Tetrahydrofolate + 5'-Phosphoribosyl-N-formylglycinamide (R04325, EC 2.1.2.2). Catalysed by phosphoribosylglycinamide formyltransferase 1: purN (EJ995_03660).
  5'-Phosphoribosyl-N-formylglycinamide <=> 2-(Formamido)-N1-(5'-phosphoribosyl)acetamidine. ATP + 5'-Phosphoribosyl-N-formylglycinamide + L-Glutamine + H2O <=> ADP + Orthophosphate + 2-(Formamido)-N1-(5'-phosphoribosyl)acetamidine + L-Glutamate (R04463, EC 6.3.5.3). Catalysed by phosphoribosylformylglycinamidine synthase: EJ995_08635.
  Aminoimidazole ribotide <=> 5-Carboxyamino-1-(5-phospho-D-ribosyl)imidazole. ATP + Aminoimidazole ribotide + HCO3- <=> ADP + Orthophosphate + 5-Carboxyamino-1-(5-phospho-D-ribosyl)imidazole (R07404, EC 6.3.4.18). Catalysed by 5-(carboxyamino)imidazole ribonucleotide synthase: EJ995_05065.
  5-Carboxyamino-1-(5-phospho-D-ribosyl)imidazole <=> 1-(5-Phospho-D-ribosyl)-5-amino-4-imidazolecarboxylate (R07405, EC 5.4.99.18). Catalysed by 5-(carboxyamino)imidazole ribonucleotide mutase: purE (EJ995_07420).
  1-(5'-Phosphoribosyl)-5-amino-4-imidazolecarboxamide <=> 1-(5'-Phosphoribosyl)-5-formamido-4-imidazolecarboxamide. 10-Formyltetrahydrofolate + 1-(5'-Phosphoribosyl)-5-amino-4-imidazolecarboxamide <=> Tetrahydrofolate + 1-(5'-Phosphoribosyl)-5-formamido-4-imidazolecarboxamide (R04560, EC 2.1.2.3). Catalysed by phosphoribosylaminoimidazolecarboxamide formyltransferase / IMP cyclohydrolase: purH.
  2-Octaprenyl-6-methoxy-1,4-benzoquinone <=> 2-Octaprenyl-3-methyl-6-methoxy-1,4-benzoquinone. 2-Octaprenyl-6-methoxy-1,4-benzoquinone + S-Adenosyl-L-methionine <=> 2-Octaprenyl-3-methyl-6-methoxy-1,4-benzoquinone + S-Adenosyl-L-homocysteine (R04990). Catalysed by demethylmenaquinone methyltransferase / 2-methoxy-6-polyprenyl-1,4-benzoquinol methylase: ubiE.
  Sucrose <=> D-Fructose. Sucrose + H2O <=> D-Fructose + D-Glucose (R00801, EC 3.2.1.20). Catalysed by alpha-glucosidase: EJ995_05695.
  (S)-3-Methyl-2-oxopentanoic acid + Enzyme N6-(lipoyl)lysine <=> [Dihydrolipoyllysine-residue (2-methylpropanoyl)transferase] S-(2-methylbutanoyl)dihydrolipoyllysine + CO2 (R04225, EC 1.2.4.4). Catalysed by 2-oxoisovalerate dehydrogenase E1 component: EJ995_09030.
  Enzyme N6-(dihydrolipoyl)lysine + NAD+ <=> Enzyme N6-(lipoyl)lysine + NADH + H+ (R07618, EC 1.8.1.4). Catalysed by dihydrolipoyl dehydrogenase: lpdA.

Modules complete in this genome:
  Lysine biosynthesis, DAP aminotransferase pathway, aspartate => lysine (M00527)
  Tryptophan biosynthesis, chorismate => tryptophan (M00023)
  Histidine biosynthesis, PRPP => histidine (M00026)
  Heme biosynthesis, plants and bacteria, glutamate => heme (M00121)
  dTDP-L-Rha biosynthesis, Glc-1P => dTDP-L-Rha (M00793)
  Zeaxanthin biosynthesis, lycopene => beta-carotene => zeaxanthin (M01045)
